KBase model GCF_000007125.1: Reactions with no subsystem (part 1 of 2)
Organism: Brucella melitensis bv. 1 str. 16M
214 reactions and 179 genes.

reaction | equation | compartment | EC | gene rule | PMID
FACOAL160(ISO) | ATP + CoA + fa6 => PPi + AMP + fa6coa | cytosol | 6.2.1.3 | BME_RS08125 | -
isohexadecanoyl-1-acylglycerol-3-phosphate O-acyltransferase | fa6coa + 1-isohexadecanoyl-sn-glycerol 3-phosphate => CoA + H+ + 1,2-diisohexadecanoyl-sn-glycerol 3-phosphate | cytosol | 2.3.1.51 | olsA [BME_RS09790] and BME_RS00335 | -
isohexadecanoyl-phosphatidate cytidylyltransferase | CTP + 1,2-diisohexadecanoyl-sn-glycerol 3-phosphate <=> PPi + H+ + CDP-1,2-diisohexadecanoylglycerol | cytosol | 2.7.7.41 | BME_RS04135 | -
isohexadecanoyl-CDPdiacylglycerol-serine O-phosphatidyltransferase | L-Serine + CDP-1,2-diisohexadecanoylglycerol => CMP + 2 H+ + Diisohexadecanoylphosphatidylserine | cytosol | 2.7.8.8 | pssA [BME_RS07440] | -
isohexadecanoyl-phosphatidylserine decarboxylase | 2 H+ + Diisohexadecanoylphosphatidylserine <=> CO2 + Diisohexadecanoylphosphatidylethanolamine | cytosol | 4.1.1.65 | BME_RS07445 | -
isohexadecanoyl-CDPdiacylglycerol:sn-glycerol-3-phosphate 3-phosphatidyltransferase | Glycerol-3-phosphate + CDP-1,2-diisohexadecanoylglycerol <=> CMP + Diisohexadecanoylphosphatidylglycerophosphate | cytosol | 2.7.8.5 | pgsA [BME_RS06305] | -
isohexadecanoyl-Phosphatidylglycerophosphate phosphohydrolase | H2O + Diisohexadecanoylphosphatidylglycerophosphate => Phosphate + H+ + Diisohexadecanoylphosphatidylglycerol | cytosol | 3.1.3.27 | lpxE [BME_RS06095] and BME_RS15560 | -
isohexadecanoyl-cardiolipin synthase | 2 Diisohexadecanoylphosphatidylglycerol <=> Glycerol + Isohexadecanoylcardiolipin (B. subtilis) | cytosol | - | cls [BME_RS11365] | -
stearoyl-cardiolipin synthase | 2 Phosphatidylglycerol dioctadecanoyl <=> Glycerol + Stearoylcardiolipin (B. subtilis) | cytosol | - | cls [BME_RS11365] | -
isoheptadecanoyl-cardiolipin synthase | 2 Diisoheptadecanoylphosphatidylglycerol <=> Glycerol + Isoheptadecanoylcardiolipin (B. subtilis) | cytosol | - | cls [BME_RS11365] | -
anteisoheptadecanoyl-cardiolipin synthase | 2 Dianteisoheptadecanoylphosphatidylglycerol <=> Glycerol + Anteisoheptadecanoylcardiolipin (B. subtilis) | cytosol | - | cls [BME_RS11365] | -
myristoyl-cardiolipin synthase | 2 Phosphatidylglycerol ditetradecanoyl <=> Glycerol + Myristoylcardiolipin (B. subtilis) | cytosol | - | cls [BME_RS11365] | -
isopentadecanoyl-cardiolipin synthase | 2 Diisopentadecanoylphosphatidylglycerol <=> Glycerol + Isopentadecanoylcardiolipin (B. subtilis) | cytosol | - | cls [BME_RS11365] | -
palmitoyl-cardiolipin synthase | 2 Phosphatidylglycerol dihexadecanoyl <=> Glycerol + Palmitoylcardiolipin (B. subtilis) | cytosol | - | cls [BME_RS11365] | -
isotetradecanoyl-cardiolipin synthase | 2 Diisotetradecanoylphosphatidylglycerol <=> Glycerol + Isotetradecanoylcardiolipin (B. subtilis) | cytosol | - | cls [BME_RS11365] | -
anteisopentadecanoyl-cardiolipin synthase | 2 Dianteisopentadecanoylphosphatidylglycerol <=> Glycerol + Anteisopentadecanoylcardiolipin (B. subtilis) | cytosol | - | cls [BME_RS11365] | -
GramNegativeBiomass auto biomass | 35.5403 H2O + 40.1102 ATP + 0.00309647 NAD + 0.00309647 NADP + 0.00309647 CoA + 0.00309647 FAD + 0.00309647 Pyridoxal phosphate + 0.00309647 S-Adenosyl-L-methionine + 0.219088 L-Glutamate + 0.00309647 Heme + 0.00309647 Mn2+ + 0.50987 Glycine + 0.00309647 Zn2+ + 0.427934 L-Alanine + 0.135407 GTP + 0.285438 L-Lysine + 0.200831 L-Aspartate + 0.00309647 GSH + 0.00309647 Sulfate + 0.246697 L-Arginine + 0.0841036 CTP + 0.219088 L-Glutamine + 0.179456 L-Serine + 0.00309647 TPP + 0.00309647 Cu2+ + 0.127801 L-Methionine + 0.0908319 UTP + 0.00309647 Ca2+ + 0.0472019 L-Tryptophan + 0.154519 L-Phenylalanine + 0.120677 L-Tyrosine + 0.0761465 L-Cysteine + 0.00309647 Tetrahydrofolate + 0.00309647 Cl- + 0.375389 L-Leucine + 0.0137127 dATP + 0.00309647 Putrescine + 0.0792636 L-Histidine + 0.184355 L-Proline + 0.200831 L-Asparagine + 0.00309647 Co2+ + 0.352233 L-Valine + 0.211073 L-Threonine + 0.00309647 Calomide + 0.00309647 10-Formyltetrahydrofolate + 0.00309647 K+ + 0.00309647 Riboflavin + 0.0183263 dGTP + 0.00309647 Mg + 0.00309647 Spermidine + 0.241799 L-Isoleucine + 0.00309647 5-Methyltetrahydrofolate + 0.0183263 dCTP + 0.0137127 TTP + 0.00309647 Siroheme + 0.0250106 Bactoprenyl diphosphate + 0.00309647 Fe2+ + 0.00309647 fe3 + 0.00309647 ACP + 0.00309647 2-Demethylmenaquinone 8 + 0.0250106 core oligosaccharide lipid A + 0.00309647 Menaquinone 8 + 0.010648 phosphatidylethanolamine dioctadecanoyl + 0.010648 Phosphatidylglycerol dioctadecanoyl + 0.00309647 Ubiquinone-8 + 0.0250106 Peptidoglycan polymer (n subunits) + 0.010648 Diisoheptadecanoylphosphatidylethanolamine + 0.010648 Dianteisoheptadecanoylphosphatidylethanolamine + 0.010648 Diisoheptadecanoylphosphatidylglycerol + 0.010648 Dianteisoheptadecanoylphosphatidylglycerol + 0.010648 Stearoylcardiolipin (B. subtilis) + 0.010648 Isoheptadecanoylcardiolipin (B. subtilis) + 0.010648 Anteisoheptadecanoylcardiolipin (B. subtilis) + Protein biosynthesis + DNA replication + RNA transcription => 40 ADP + 39.9969 Phosphate + 0.484596 PPi + 40 H+ + 0.00309647 Dimethylbenzimidazole + 0.00309647 Cobinamide + Biomass + 0.00309647 apo-ACP + 0.0250106 Peptidoglycan polymer (n-1 subunits) | cytosol | - | - | -
Peptidoglycan subunit synthesis | Undecaprenyl-diphospho-N-acetylmuramoyl--N-acetylglucosamine-L-ala-D-glu-meso-2-6-diaminopimeloyl-D-ala-D-ala + Peptidoglycan polymer (n-1 subunits) <=> Bactoprenyl diphosphate + Peptidoglycan polymer (n subunits) | cytosol | - | BME_RS05275 and BME_RS09065 and BME_RS06800 | -
isohexadecanoyl-Diacylglycerol kinase | ATP + 1,2-Diisohexadecanoyl-sn-glycerol <=> ADP + 1,2-diisohexadecanoyl-sn-glycerol 3-phosphate | cytosol | 2.7.1.107 | BME_RS04835 | -
isohexadecanoyl-glycerol-3-phosphate O-acyltransferase | Glycerol-3-phosphate + fa6coa => CoA + 1-isohexadecanoyl-sn-glycerol 3-phosphate | cytosol | 2.3.1.15 | plsY [BME_RS13465] and plsX [BME_RS05945] | -
14-methyl-pentadecanoyl-ACP:[acyl-carrier-protein] transferase | CoA + 2 H+ + 14-methyl-pentadecanoyl-ACP <=> fa6coa + ACP | cytosol | 2.3.1.0 | fabD [BME_RS07385] | -
[Acyl-carrier-protein] acetyltransferase | CoA + Myristoyl-ACP <=> Myristoyl-CoA + ACP | cytosol | - | fabD [BME_RS07385] | -
myristoyl-glycerol-3-phosphate O-acyltransferase | Glycerol-3-phosphate + Myristoyl-CoA => CoA + 1-tetradecanoyl-sn-glycerol 3-phosphate | cytosol | 2.3.1.15 | plsY [BME_RS13465] and plsX [BME_RS05945] | -
myristoyl-1-acylglycerol-3-phosphate O-acyltransferase | H+ + Myristoyl-CoA + 1-tetradecanoyl-sn-glycerol 3-phosphate => CoA + 1,2-ditetradecanoyl-sn-glycerol 3-phosphate | cytosol | 2.3.1.51 | olsA [BME_RS09790] and BME_RS00335 | -
stearyl-ACP:[acyl-carrier-protein] transferase | CoA + H+ + Octodecanoyl-ACP <=> strcoa + ACP | cytosol | 2.3.1.3 | fabD [BME_RS07385] | -
stearoyl-1-acylglycerol-3-phosphate O-acyltransferase | H+ + strcoa + 1-octadecanoyl-sn-glycerol 3-phosphate => CoA + 1,2-dioctadecanoyl-sn-glycerol 3-phosphate | cytosol | 2.3.1.51 | olsA [BME_RS09790] and BME_RS00335 | -
13-methyl-tetra-decanoyl-ACP:[acyl-carrier-protein] transferase | CoA + 2 H+ + 13-methyl-tetra-decanoyl-ACP <=> fa3coa + ACP | cytosol | 2.3.1.0 | fabD [BME_RS07385] | -
isopentadecanoyl-glycerol-3-phosphate O-acyltransferase | Glycerol-3-phosphate + fa3coa => CoA + 1-isopentadecanoyl-sn-glycerol 3-phosphate | cytosol | 2.3.1.15 | plsY [BME_RS13465] and plsX [BME_RS05945] | -
isopentadecanoyl-1-acylglycerol-3-phosphate O-acyltransferase | fa3coa + 1-isopentadecanoyl-sn-glycerol 3-phosphate => CoA + H+ + 1,2-diisopentadecanoyl-sn-glycerol 3-phosphate | cytosol | 2.3.1.51 | olsA [BME_RS09790] and BME_RS00335 | -
isopentadecanoyl-Diacylglycerol kinase | ATP + 1,2-Diisopentadecanoyl-sn-glycerol <=> ADP + 1,2-diisopentadecanoyl-sn-glycerol 3-phosphate | cytosol | 2.7.1.107 | BME_RS04835 | -
isopentadecanoyl-phosphatidate cytidylyltransferase | CTP + 1,2-diisopentadecanoyl-sn-glycerol 3-phosphate <=> PPi + H+ + CDP-1,2-diisopentadecanoylglycerol | cytosol | 2.7.7.41 | BME_RS04135 | -
isopentadecanoyl-CDPdiacylglycerol:sn-glycerol-3-phosphate 3-phosphatidyltransferase | Glycerol-3-phosphate + CDP-1,2-diisopentadecanoylglycerol <=> CMP + Diisopentadecanoylphosphatidylglycerophosphate | cytosol | 2.7.8.5 | pgsA [BME_RS06305] | -
isopentadecanoyl-Phosphatidylglycerophosphate phosphohydrolase | H2O + Diisopentadecanoylphosphatidylglycerophosphate => Phosphate + H+ + Diisopentadecanoylphosphatidylglycerol | cytosol | 3.1.3.27 | lpxE [BME_RS06095] and BME_RS15560 | -
isopentadecanoyl-CDPdiacylglycerol-serine O-phosphatidyltransferase | L-Serine + CDP-1,2-diisopentadecanoylglycerol => CMP + 2 H+ + Diisopentadecanoylphosphatidylserine | cytosol | 2.7.8.8 | pssA [BME_RS07440] | -
isopentadecanoyl-phosphatidylserine decarboxylase | 2 H+ + Diisopentadecanoylphosphatidylserine <=> CO2 + Diisopentadecanoylphosphatidylethanolamine | cytosol | 4.1.1.65 | BME_RS07445 | -
2-methylbutanoyl-CoA:[acyl-carrier-protein] transferase | 2-Methylbutyryl-CoA + ACP <=> CoA + H+ + 2-methylbutyryl-ACP | cytosol | 2.3.1.0 | fabD [BME_RS07385] | -
4-methyl-3-oxo-hexanoyl-ACP:malonyl-[acyl-carrier-protein] C-acyltransferase (decarboxylating) | Malonyl-acyl-carrierprotein- + 2-methylbutyryl-ACP => CO2 + ACP + 4-methyl-3-oxo-hexanoyl-ACP | cytosol | 2.3.1.0 | fabF [BME_RS07370] and BME_RS05940 and BME_RS05580 | -
2-methylpropionyl-CoA:[acyl-carrier-protein] transferase | Isobutyryl-CoA + ACP <=> CoA + H+ + isobutyryl-ACP | cytosol | 2.3.1.0 | fabD [BME_RS07385] | -
2-methylpropionyl-ACP:malonyl-[acyl-carrier-protein] C-acyltransferase (decarboxylating) | Malonyl-acyl-carrierprotein- + isobutyryl-ACP => CO2 + ACP + 4-methyl-3-oxo-pentanoyl-ACP | cytosol | 2.3.1.0 | fabF [BME_RS07370] and BME_RS05940 and BME_RS05580 | -
14-methyl-hexa-decanoyl-ACP:[acyl-carrier-protein] transferase | CoA + 2 H+ + 14-methyl-hexa-decanoyl-ACP <=> fa12coa + ACP | cytosol | 2.3.1.0 | fabD [BME_RS07385] | -
anteisoheptadecanoyl-1-acylglycerol-3-phosphate O-acyltransferase | fa12coa + 1-anteisoheptadecanoyl-sn-glycerol 3-phosphate => CoA + H+ + 1,2-dianteisoheptadecanoyl-sn-glycerol 3-phosphate | cytosol | 2.3.1.51 | olsA [BME_RS09790] and BME_RS00335 | -
anteisoheptadecanoyl-Diacylglycerol kinase | ATP + 1,2-Dianteisoheptadecanoyl-sn-glycerol <=> ADP + 1,2-dianteisoheptadecanoyl-sn-glycerol 3-phosphate | cytosol | 2.7.1.107 | BME_RS04835 | -
anteisoheptadecanoyl-phosphatidate cytidylyltransferase | CTP + 1,2-dianteisoheptadecanoyl-sn-glycerol 3-phosphate <=> PPi + H+ + CDP-1,2-dianteisoheptadecanoylglycerol | cytosol | 2.7.7.41 | BME_RS04135 | -
anteisoheptadecanoyl-CDPdiacylglycerol-serine O-phosphatidyltransferase | L-Serine + CDP-1,2-dianteisoheptadecanoylglycerol => CMP + 2 H+ + Dianteisoheptadecanoylphosphatidylserine | cytosol | 2.7.8.8 | pssA [BME_RS07440] | -
anteisoheptadecanoyl-phosphatidylserine decarboxylase | 2 H+ + Dianteisoheptadecanoylphosphatidylserine <=> CO2 + Dianteisoheptadecanoylphosphatidylethanolamine | cytosol | 4.1.1.65 | BME_RS07445 | -
anteisoheptadecanoyl-CDPdiacylglycerol:sn-glycerol-3-phosphate 3-phosphatidyltransferase | Glycerol-3-phosphate + CDP-1,2-dianteisoheptadecanoylglycerol <=> CMP + Dianteisoheptadecanoylphosphatidylglycerophosphate | cytosol | 2.7.8.5 | pgsA [BME_RS06305] | -
anteisoheptadecanoyl-Phosphatidylglycerophosphate phosphohydrolase | H2O + Dianteisoheptadecanoylphosphatidylglycerophosphate => Phosphate + H+ + Dianteisoheptadecanoylphosphatidylglycerol | cytosol | 3.1.3.27 | lpxE [BME_RS06095] and BME_RS15560 | -
anteisoheptadecanoyl-glycerol-3-phosphate O-acyltransferase | Glycerol-3-phosphate + fa12coa => CoA + 1-anteisoheptadecanoyl-sn-glycerol 3-phosphate | cytosol | 2.3.1.15 | plsY [BME_RS13465] and plsX [BME_RS05945] | -
12-methyl-tetra-decanoyl-ACP:[acyl-carrier-protein] transferase | CoA + 2 H+ + 12-methyl-tetra-decanoyl-ACP <=> fa4coa + ACP | cytosol | 2.3.1.0 | fabD [BME_RS07385] | -
anteisopentadecanoyl-glycerol-3-phosphate O-acyltransferase | Glycerol-3-phosphate + fa4coa => CoA + 1-anteisopentadecanoyl-sn-glycerol 3-phosphate | cytosol | 2.3.1.15 | plsY [BME_RS13465] and plsX [BME_RS05945] | -
anteisopentadecanoyl-1-acylglycerol-3-phosphate O-acyltransferase | fa4coa + 1-anteisopentadecanoyl-sn-glycerol 3-phosphate => CoA + H+ + 1,2-dianteisopentadecanoyl-sn-glycerol 3-phosphate | cytosol | 2.3.1.51 | olsA [BME_RS09790] and BME_RS00335 | -
anteisopentadecanoyl-phosphatidate cytidylyltransferase | CTP + 1,2-dianteisopentadecanoyl-sn-glycerol 3-phosphate <=> PPi + H+ + CDP-1,2-dianteisopentadecanoylglycerol | cytosol | 2.7.7.41 | BME_RS04135 | -
anteisopentadecanoyl-CDPdiacylglycerol-serine O-phosphatidyltransferase | L-Serine + CDP-1,2-dianteisopentadecanoylglycerol => CMP + 2 H+ + Dianteisopentadecanoylphosphatidylserine | cytosol | 2.7.8.8 | pssA [BME_RS07440] | -
anteisopentadecanoyl-phosphatidylserine decarboxylase | 2 H+ + Dianteisopentadecanoylphosphatidylserine <=> CO2 + Dianteisopentadecanoylphosphatidylethanolamine | cytosol | 4.1.1.65 | BME_RS07445 | -
anteisopentadecanoyl-CDPdiacylglycerol:sn-glycerol-3-phosphate 3-phosphatidyltransferase | Glycerol-3-phosphate + CDP-1,2-dianteisopentadecanoylglycerol <=> CMP + Dianteisopentadecanoylphosphatidylglycerophosphate | cytosol | 2.7.8.5 | pgsA [BME_RS06305] | -
anteisopentadecanoyl-Phosphatidylglycerophosphate phosphohydrolase | H2O + Dianteisopentadecanoylphosphatidylglycerophosphate => Phosphate + H+ + Dianteisopentadecanoylphosphatidylglycerol | cytosol | 3.1.3.27 | lpxE [BME_RS06095] and BME_RS15560 | -
anteisopentadecanoyl-Diacylglycerol kinase | ATP + 1,2-Dianteisopentadecanoyl-sn-glycerol <=> ADP + 1,2-dianteisopentadecanoyl-sn-glycerol 3-phosphate | cytosol | 2.7.1.107 | BME_RS04835 | -
12-methyl-tridecanoyl-ACP:[acyl-carrier-protein] transferase | CoA + 2 H+ + 12-methyl-tridecanoyl-ACP <=> fa1coa + ACP | cytosol | 2.3.1.0 | fabD [BME_RS07385] | -
isotetradecanoyl-1-acylglycerol-3-phosphate O-acyltransferase | fa1coa + 1-isotetradecanoyl-sn-glycerol 3-phosphate => CoA + H+ + 1,2-diisotetradecanoyl-sn-glycerol 3-phosphate | cytosol | 2.3.1.51 | olsA [BME_RS09790] and BME_RS00335 | -
isotetradecanoyl-phosphatidate cytidylyltransferase | CTP + 1,2-diisotetradecanoyl-sn-glycerol 3-phosphate <=> PPi + H+ + CDP-1,2-diisotetradecanoylglycerol | cytosol | 2.7.7.41 | BME_RS04135 | -
isotetradecanoyl-CDPdiacylglycerol-serine O-phosphatidyltransferase | L-Serine + CDP-1,2-diisotetradecanoylglycerol => CMP + 2 H+ + Diisotetradecanoylphosphatidylserine | cytosol | 2.7.8.8 | pssA [BME_RS07440] | -
isotetradecanoyl-phosphatidylserine decarboxylase | 2 H+ + Diisotetradecanoylphosphatidylserine <=> CO2 + Diisotetradecanoylphosphatidylethanolamine | cytosol | 4.1.1.65 | BME_RS07445 | -
isotetradecanoyl-CDPdiacylglycerol:sn-glycerol-3-phosphate 3-phosphatidyltransferase | Glycerol-3-phosphate + CDP-1,2-diisotetradecanoylglycerol <=> CMP + Diisotetradecanoylphosphatidylglycerophosphate | cytosol | 2.7.8.5 | pgsA [BME_RS06305] | -
isotetradecanoyl-Phosphatidylglycerophosphate phosphohydrolase | H2O + Diisotetradecanoylphosphatidylglycerophosphate => Phosphate + H+ + Diisotetradecanoylphosphatidylglycerol | cytosol | 3.1.3.27 | lpxE [BME_RS06095] and BME_RS15560 | -
isotetradecanoyl-Diacylglycerol kinase | ATP + 1,2-Diisotetradecanoyl-sn-glycerol <=> ADP + 1,2-diisotetradecanoyl-sn-glycerol 3-phosphate | cytosol | 2.7.1.107 | BME_RS04835 | -
isotetradecanoyl-glycerol-3-phosphate O-acyltransferase | Glycerol-3-phosphate + fa1coa => CoA + 1-isotetradecanoyl-sn-glycerol 3-phosphate | cytosol | 2.3.1.15 | plsY [BME_RS13465] and plsX [BME_RS05945] | -
15-methyl-hexa-decanoyl-ACP:[acyl-carrier-protein] transferase | CoA + 2 H+ + 15-methyl-hexa-decanoyl-ACP <=> fa11coa + ACP | cytosol | 2.3.1.0 | fabD [BME_RS07385] | -
isoheptadecanoyl-glycerol-3-phosphate O-acyltransferase | Glycerol-3-phosphate + fa11coa => CoA + 1-isoheptadecanoyl-sn-glycerol 3-phosphate | cytosol | 2.3.1.15 | plsY [BME_RS13465] and plsX [BME_RS05945] | -
isoheptadecanoyl-1-acylglycerol-3-phosphate O-acyltransferase | fa11coa + 1-isoheptadecanoyl-sn-glycerol 3-phosphate => CoA + H+ + 1,2-diisoheptadecanoyl-sn-glycerol 3-phosphate | cytosol | 2.3.1.51 | olsA [BME_RS09790] and BME_RS00335 | -
isoheptadecanoyl-Diacylglycerol kinase | ATP + 1,2-Diisoheptadecanoyl-sn-glycerol <=> ADP + 1,2-diisoheptadecanoyl-sn-glycerol 3-phosphate | cytosol | 2.7.1.107 | BME_RS04835 | -
isoheptadecanoyl-phosphatidate cytidylyltransferase | CTP + 1,2-diisoheptadecanoyl-sn-glycerol 3-phosphate <=> PPi + H+ + CDP-1,2-diisoheptadecanoylglycerol | cytosol | 2.7.7.41 | BME_RS04135 | -
isoheptadecanoyl-CDPdiacylglycerol-serine O-phosphatidyltransferase | L-Serine + CDP-1,2-diisoheptadecanoylglycerol => CMP + 2 H+ + Diisoheptadecanoylphosphatidylserine | cytosol | 2.7.8.8 | pssA [BME_RS07440] | -
isoheptadecanoyl-phosphatidylserine decarboxylase | 2 H+ + Diisoheptadecanoylphosphatidylserine <=> CO2 + Diisoheptadecanoylphosphatidylethanolamine | cytosol | 4.1.1.65 | BME_RS07445 | -
isoheptadecanoyl-CDPdiacylglycerol:sn-glycerol-3-phosphate 3-phosphatidyltransferase | Glycerol-3-phosphate + CDP-1,2-diisoheptadecanoylglycerol <=> CMP + Diisoheptadecanoylphosphatidylglycerophosphate | cytosol | 2.7.8.5 | pgsA [BME_RS06305] | -
isoheptadecanoyl-Phosphatidylglycerophosphate phosphohydrolase | H2O + Diisoheptadecanoylphosphatidylglycerophosphate => Phosphate + H+ + Diisoheptadecanoylphosphatidylglycerol | cytosol | 3.1.3.27 | lpxE [BME_RS06095] and BME_RS15560 | -
3-methylbutanoyl-CoA:[acyl-carrier-protein] transferase | Isovaleryl-CoA + ACP <=> CoA + H+ + isovaleryl-ACP | cytosol | 2.3.1.0 | fabD [BME_RS07385] | -
3-methylbutanoyl-ACP:malonyl-[acyl-carrier-protein] C-acyltransferase (decarboxylating) | Malonyl-acyl-carrierprotein- + isovaleryl-ACP => CO2 + ACP + 5-methyl-3-oxo-hexanoyl-ACP | cytosol | 2.3.1.0 | fabF [BME_RS07370] and BME_RS05580 and BME_RS05940 | -
5-methyl-3-oxo-hexanoyl-ACP:NADP+ oxidoreductase | NADPH + H+ + 5-methyl-3-oxo-hexanoyl-ACP <=> NADP + 5-methyl-3-hydroxy-hexanoyl-ACP | cytosol | 1.1.1.0 | BME_RS00120 and BME_RS12700 and fabG [BME_RS07380] and BME_RS10490 and BME_RS06220 and fabG [BME_RS14455] and BME_RS11580 and BME_RS00140 | -
5-methyl-3-hydroxy-hexanoyl-ACP hydro-lyase | 5-methyl-3-hydroxy-hexanoyl-ACP => H2O + 5-methyl-trans-hex-2-enoyl-ACP | cytosol | 4.2.1.0 | - | -
5-methyl-trans-hex-2-enoyl-ACP:NAD+ oxidoreductase (A-specific) | NADH + H+ + 5-methyl-trans-hex-2-enoyl-ACP => NAD + 5-methyl-hexanoyl-ACP | cytosol | 1.3.1.0 | fabI [BME_RS07555] and fabI [BME_RS09695] | -
5-methyl-hexanoyl-ACP:malonyl-[acyl-carrier-protein] C-acyltransferase (decarboxylating) | Malonyl-acyl-carrierprotein- + 5-methyl-hexanoyl-ACP => CO2 + ACP + 7-methyl-3-oxo-octanoyl-ACP | cytosol | 2.3.1.0 | fabF [BME_RS07370] and BME_RS05580 and BME_RS05940 | -
7-methyl-3-oxo-octanoyl-ACP:NADP+ oxidoreductase | NADPH + H+ + 7-methyl-3-oxo-octanoyl-ACP <=> NADP + 7-methyl-3-hydroxy-octanoyl-ACP | cytosol | 1.1.1.0 | BME_RS00120 and BME_RS12700 and fabG [BME_RS07380] and BME_RS10490 and BME_RS06220 and BME_RS11580 and BME_RS00140 and fabG [BME_RS14455] | -
7-methyl-3-hydroxy-octanoyl-ACP hydro-lyase | 7-methyl-3-hydroxy-octanoyl-ACP => H2O + 7-methyl-trans-oct-2-enoyl-ACP | cytosol | 4.2.1.0 | - | -
7-methyl-trans-oct-2-enoyl-ACP:NAD+ oxidoreductase (A-specific) | NADH + H+ + 7-methyl-trans-oct-2-enoyl-ACP => NAD + 7-methyl-octanoyl-ACP | cytosol | 1.3.1.0 | fabI [BME_RS07555] and fabI [BME_RS09695] | -
7-methyl-octanoyl-ACP:malonyl-[acyl-carrier-protein] C-acyltransferase (decarboxylating) | Malonyl-acyl-carrierprotein- + 7-methyl-octanoyl-ACP => CO2 + ACP + 9-methyl-3-oxo-decanoyl-ACP | cytosol | 2.3.1.0 | fabF [BME_RS07370] and BME_RS05580 and BME_RS05940 | -
9-methyl-3-oxo-decanoyl-ACP:NADP+ oxidoreductase | NADPH + H+ + 9-methyl-3-oxo-decanoyl-ACP <=> NADP + 9-methyl-3-hydroxy-decanoyl-ACP | cytosol | 1.1.1.0 | BME_RS00120 and BME_RS12700 and fabG [BME_RS07380] and BME_RS06220 and BME_RS10490 and BME_RS11580 and BME_RS00140 and fabG [BME_RS14455] | -
9-methyl-3-hydroxy-decanoyl-ACP hydro-lyase | 9-methyl-3-hydroxy-decanoyl-ACP => H2O + 9-methyl-trans-dec-2-enoyl-ACP | cytosol | 4.2.1.0 | - | -
9-methyl-trans-dec-2-enoyl-ACP:NAD+ oxidoreductase (A-specific) | NADH + H+ + 9-methyl-trans-dec-2-enoyl-ACP => NAD + 9-methyl-decanoyl-ACP | cytosol | 1.3.1.0 | fabI [BME_RS07555] and fabI [BME_RS09695] | -
9-methyl-decanoyl-ACP:malonyl-[acyl-carrier-protein] C-acyltransferase (decarboxylating) | Malonyl-acyl-carrierprotein- + 9-methyl-decanoyl-ACP => CO2 + ACP + 11-methyl-3-oxo-dodecanoyl-ACP | cytosol | 2.3.1.0 | fabF [BME_RS07370] and BME_RS05940 and BME_RS05580 | -
11-methyl-3-oxo-dodecanoyl-ACP:NADP+ oxidoreductase | NADPH + H+ + 11-methyl-3-oxo-dodecanoyl-ACP <=> NADP + 11-methyl-3-hydroxy-dodecanoyl-ACP | cytosol | 1.1.1.0 | BME_RS00120 and BME_RS12700 and fabG [BME_RS07380] and BME_RS10490 and BME_RS06220 and BME_RS11580 and BME_RS00140 and fabG [BME_RS14455] | -
11-methyl-3-hydroxy-dodecanoyl-ACP hydro-lyase | 11-methyl-3-hydroxy-dodecanoyl-ACP => H2O + 11-methyl-trans-dodec-2-enoyl-ACP | cytosol | 4.2.1.0 | - | -
11-methyl-trans-dodec-2-enoyl-ACP:NAD+ oxidoreductase (A-specific) | NADH + H+ + 11-methyl-trans-dodec-2-enoyl-ACP => NAD + 11-methyl-dodecanoyl-ACP | cytosol | 1.3.1.0 | fabI [BME_RS07555] and fabI [BME_RS09695] | -
11-methyl-dodecanoyl-ACP:malonyl-[acyl-carrier-protein] C-acyltransferase (decarboxylating) | Malonyl-acyl-carrierprotein- + 11-methyl-dodecanoyl-ACP => CO2 + ACP + 13-methyl-3-oxo-tetra-decanoyl-ACP | cytosol | 2.3.1.0 | fabF [BME_RS07370] and BME_RS05940 and BME_RS05580 | -
13-methyl-3-oxo-tetra-decanoyl-ACP:NADP+ oxidoreductase | NADPH + H+ + 13-methyl-3-oxo-tetra-decanoyl-ACP <=> NADP + 13-methyl-3-hydroxy-tetra-decanoyl-ACP | cytosol | 1.1.1.0 | BME_RS00120 and BME_RS12700 and fabG [BME_RS07380] and BME_RS10490 and BME_RS06220 and fabG [BME_RS14455] and BME_RS11580 and BME_RS00140 | -
13-methyl-3-hydroxy-tetra-decanoyl-ACP hydro-lyase | 13-methyl-3-hydroxy-tetra-decanoyl-ACP => H2O + 13-methyl-trans-tetra-dec-2-enoyl-ACP | cytosol | 4.2.1.0 | - | -
13-methyl-trans-tetra-dec-2-enoyl-ACP:NAD+ oxidoreductase (A-specific) | NADH + H+ + 13-methyl-trans-tetra-dec-2-enoyl-ACP => NAD + 13-methyl-tetra-decanoyl-ACP | cytosol | 1.3.1.0 | fabI [BME_RS07555] and fabI [BME_RS09695] | -
13-methyl-tetra-decanoyl-ACP:malonyl-[acyl-carrier-protein] C-acyltransferase (decarboxylating) | Malonyl-acyl-carrierprotein- + 13-methyl-tetra-decanoyl-ACP => CO2 + ACP + 15-methyl-3-oxo-hexa-decanoyl-ACP | cytosol | 2.3.1.0 | fabF [BME_RS07370] and BME_RS05580 and BME_RS05940 | -
15-methyl-3-oxo-hexa-decanoyl-ACP:NADP+ oxidoreductase | NADPH + H+ + 15-methyl-3-oxo-hexa-decanoyl-ACP <=> NADP + 15-methyl-3-hydroxy-hexa-decanoyl-ACP | cytosol | 1.1.1.0 | BME_RS00120 and BME_RS12700 and fabG [BME_RS07380] and BME_RS10490 and BME_RS06220 and fabG [BME_RS14455] and BME_RS11580 and BME_RS00140 | -
15-methyl-3-hydroxy-hexa-decanoyl-ACP hydro-lyase | 15-methyl-3-hydroxy-hexa-decanoyl-ACP => H2O + 15-methyl-trans-hexa-dec-2-enoyl-ACP | cytosol | 4.2.1.0 | - | -
15-methyl-trans-hexa-dec-2-enoyl-ACP:NAD+ oxidoreductase (A-specific) | NADH + H+ + 15-methyl-trans-hexa-dec-2-enoyl-ACP => NAD + 15-methyl-hexa-decanoyl-ACP | cytosol | 1.3.1.0 | fabI [BME_RS07555] and fabI [BME_RS09695] | -
4-methyl-3-oxo-pentanoyl-ACP:NADP+ oxidoreductase | NADPH + H+ + 4-methyl-3-oxo-pentanoyl-ACP <=> NADP + 4-methyl-3-hydroxy-pentanoyl-ACP | cytosol | 1.1.1.0 | BME_RS00120 and BME_RS12700 and fabG [BME_RS07380] and BME_RS10490 and BME_RS06220 and BME_RS00140 and BME_RS11580 and fabG [BME_RS14455] | -
4-methyl-3-oxo-hexanoyl-ACP:NADP+ oxidoreductase | NADPH + H+ + 4-methyl-3-oxo-hexanoyl-ACP <=> NADP + 4-methyl-3-hydroxy-hexanoyl-ACP | cytosol | 1.1.1.0 | BME_RS00120 and BME_RS12700 and fabG [BME_RS07380] and BME_RS06220 and BME_RS10490 and BME_RS11580 and BME_RS00140 and fabG [BME_RS14455] | -
4-methyl-3-hydroxy-hexanoyl-ACP hydro-lyase | 4-methyl-3-hydroxy-hexanoyl-ACP => H2O + 4-methyl-trans-hex-2-enoyl-ACP | cytosol | 4.2.1.0 | - | -
4-methyl-trans-hex-2-enoyl-ACP:NAD+ oxidoreductase (A-specific) | NADH + H+ + 4-methyl-trans-hex-2-enoyl-ACP => NAD + 4-methyl-hexanoyl-ACP | cytosol | 1.3.1.0 | fabI [BME_RS07555] and fabI [BME_RS09695] | -